Cardiolipin Biosynthesis CL(i-12:0/16:0/16:0/i-24:0) (SMP0235153)

Organism: Homo sapiens
Category: Metabolite Pathway / Metabolic

Summary
Cardiolipin (CL) is an important component of the inner mitochondrial membrane where it constitutes about 20% of the total lipid composition. It is essential for the optimal function of numerous enzymes that are involved in mitochondrial energy metabolism (Wikipedia). Cardiolipin biosynthesis occurs mainly in the mitochondria, but there also exists an alternative synthesis route for CDP-diacylglycerol that takes place in the endoplasmic reticulum. This second route may supplement this pathway. All membrane-localized enzymes are coloured dark green in the image. First, dihydroxyacetone phosphate (or glycerone phosphate) from glycolysis is used by the cytosolic enzyme glycerol-3-phosphate dehydrogenase [NAD(+)] to synthesize sn-glycerol 3-phosphate. Second, the mitochondrial outer membrane enzyme glycerol-3-phosphate acyltransferase esterifies an acyl-group to the sn-1 position of sn-glycerol 3-phosphate to form 1-acyl-sn-glycerol 3-phosphate (lysophosphatidic acid or LPA). Third, the enzyme 1-acyl-sn-glycerol-3-phosphate acyltransferase converts LPA into phosphatidic acid (PA or 1,2-diacyl-sn-glycerol 3-phosphate) by esterifying an acyl-group to the sn-2 position of the glycerol backbone. PA is then transferred to the inner mitochondrial membrane to continue cardiolipin synthesis. Fourth, magnesium-dependent phosphatidate cytidylyltransferase catalyzes the conversion of PA into CDP-diacylglycerol. Fifth, CDP-diacylglycerol--glycerol-3-phosphate 3-phosphatidyltransferase synthesizes phosphatidylglycerophosphate (PGP). Sixth, phosphatidylglycerophosphatase and protein-tyrosine phosphatase dephosphorylates PGP to form phosphatidylglycerol (PG). Last, cardiolipin synthase catalyzes the synthesis of cardiolipin by transferring a phosphatidyl group from a second CDP-diacylglycerol to PG. It requires a divalent metal cation cofactor.

Reactions among these elements
1. Dihydroxyacetone phosphate + NADH => Glycerol 3-phosphate + NAD; catalyst: Glycerol-3-phosphate dehydrogenase [NAD(+)], cytoplasmic (GPD1)
2. Isododecanoyl-CoA + Glycerol 3-phosphate => Coenzyme A + LysoPA(i-12:0/0:0); catalyst: Glycerol-3-phosphate acyltransferase (GPAM)

Proteins
Glycerol-3-phosphate dehydrogenase [NAD(+)], cytoplasmic (GPD1, P21695); 1-Acyl-sn-glycerol-3-phosphate acyltransferase epsilon (AGPAT5, Q9NUQ2); Phosphatidate cytidylyltransferase 2 (CDS2, O95674); CDP-diacylglycerol--glycerol-3-phosphate 3-phosphatidyltransferase, mitochondrial (PGS1, Q32NB8); Phosphatidylglycerophosphatase and protein-tyrosine phosphatase 1 (PTPMT1, Q8WUK0); Cardiolipin synthase (CRLS1, Q9UJA2)

Metabolites
Cytidine monophosphate; Cytidine triphosphate; Dihydroxyacetone phosphate; Glycerol 3-phosphate; Isododecanoyl-CoA; LysoPA(i-12:0/0:0); NAD; NADH; PG(16:0/16:0)

References
PMID 16678169, PMID 21173190, PMID 22409430, PMID 18238778, PMID 16460752, PMID 24549054, PMID 7772607, PMID 14702039, PMID 17974005